Ribosome biogenesis in eukaryotes - Escherichia coli O157:H7 Xuzhou21 (EHEC)
KEGG pathway elx03008
Organism: Escherichia coli O157:H7 Xuzhou21 (EHEC) (Prokaryotes > Bacteria > Enterobacteria > Escherichia)
Projected from a reference pathway through KEGG orthologs, so not all of it need apply to this organism.
Class: Genetic Information Processing > Translation

Ribosomes are the cellular factories responsible for making proteins. In eukaryotes, ribosome biogenesis involves the production and correct assembly of four rRNAs and about 80 ribosomal proteins. It requires hundreds of factors not present in the mature particle. In the absence of these proteins, ribosome biogenesis is stalled and cell growth is terminated even under optimal growth conditions. The primary pre-rRNA transcript is assembled into the 90S pre-ribosome, which contains both 40S and 60S assembly factors. Within this complex, the pre-rRNA is cleaved. pre-60S ribosomes are subjected to several sequential processing steps in the nucleoplasm involving numerous assembly intermediates before it is exported to the cytoplasm and matured into the 60S ribosomal subunit. The pre-40S ribosome is matured to the small ribosomal subunit in the cytoplasm by cleavage.

Genes:
  rnc (CDCO157_3201): ribonuclease III [K03685; EC 3.1.26.3]
  CDCO157_4827: oligoribonuclease [K13288; EC 3.1.-.-]
